Synthesis and degradation of ketone bodies in Clostridium acetobutylicum DSM 1731
Subsystem of Path2Models BMID000000141349, a genome-scale metabolic model of Clostridium acetobutylicum DSM 1731. It holds 2 reactions and 4 genes.
The model assigns no subsystems; reactions are grouped by the KEGG pathway of their KEGG reaction, so a group may be only a fragment of its pathway. Arrows are two-way because the pipeline did not curate directions.

1. Acetyl-CoA:acetyl-CoA C-acetyltransferase (MNXR341_i), EC 2.3.1.16, 2.3.1.9
   CoA + acetoacetyl-CoA(4-) <=> 2 acetyl-CoA(4-)  (intracellular)
   Genes: SMB_RS14730 or SMB_RS19565

2. Acetoacetate carboxy-lyase (acetone-forming) (MNXR472_i), EC 4.1.1.4
   H(+) + acetoacetate <=> CO(2) + acetone  (intracellular)
   Genes: adc or MetaCyc_GIVN_4035_MONOMER